Automatically generated model for Zebrafish-Full-dko - Zebrafish-Full-dko (SimonLammmm/ad-pd-retinoid): Valine, leucine and isoleucine degradation
Organism: an organism or community that the file does not name
13 reactions.
The model file names no subsystems; reactions are grouped by the subsystem or pathway that their identifiers have in BiGG, VMH, KEGG or MetaCyc, so a group may be only a fragment of its pathway.

reaction | equation | compartment | EC | gene rule | PMID
acetyl-CoA:propanoyl-CoA 2-C-acetyltransferase; [mitochondria] | Coenzyme A + 2-Methyl-3-acetoacetyl-CoA ⇌ Acetyl-CoA + Propanoyl-CoA | mitochondrial matrix | 2.3.1.16 | - | -
acetyl-CoA:propanoyl-CoA 2-C-acetyltransferase; [mitochondrial inner membrane] | Coenzyme A + 2-Methyl-3-acetoacetyl-CoA → Acetyl-CoA + Propanoyl-CoA | mitochondrial matrix | 2.3.1.16 | - | -
L-Valine:2-oxoglutarate aminotransferase [mitochondria] | 2-Oxoglutarate + L-Valine ⇌ L-Glutamate + 3-Methyl-2-oxobutanoate | mitochondrial matrix | 2.6.1.42 | - | -
2-oxoisovalerate dehydrogenase, putative / 3-methyl-2-oxobutanoate dehydrogenase, putative / branched-chain alpha-keto acid dehydrogenase E1 alpha subunit, putative [mitochondria] | Thiamine diphosphate + 3-Methyl-2-oxobutanoate → CO2 + 2-Methyl-1-hydroxypropyl-ThPP | mitochondrial matrix | 1.2.4.4 | - | -
2-oxoisovalerate dehydrogenase, putative / 3-methyl-2-oxobutanoate dehydrogenase, putative / branched-chain alpha-keto acid dehydrogenase E1 alpha subunit, putative [mitochondria] | Lipoamide-E + 2-Methyl-1-hydroxypropyl-ThPP → Thiamine diphosphate + S-(2-Methylpropanoyl)-dihydrolipoamide-E | mitochondrial matrix | 1.2.4.4 | - | -
2-methylpropanoyl-CoA:enzyme N6-(dihydrolipoyl)lysine S-(2-methylpropanoyl)transferase [mitochondria] | Coenzyme A + S-(2-Methylpropanoyl)-dihydrolipoamide-E → Isobutyryl-CoA + Dihydrolipoamide-E | mitochondrial matrix | 2.3.1.168 | - | -
2-oxoisovalerate dehydrogenase, putative / 3-methyl-2-oxobutanoate dehydrogenase, putative / branched-chain alpha-keto acid dehydrogenase E1 alpha subunit, putative [mitochondria] | Thiamine diphosphate + 4-Methyl-2-oxopentanoate → CO2 + 3-Methyl-1-hydroxybutyl-ThPP | mitochondrial matrix | 1.2.4.4 | - | -
2-oxoisovalerate dehydrogenase, putative / 3-methyl-2-oxobutanoate dehydrogenase, putative / branched-chain alpha-keto acid dehydrogenase E1 alpha subunit, putative [mitochondria] | Lipoamide-E + 3-Methyl-1-hydroxybutyl-ThPP → Thiamine diphosphate + S-(3-Methylbutanoyl)-dihydrolipoamide | mitochondrial matrix | 1.2.4.4 | - | -
3-methylbutanoyl-CoA:enzyme N6-(dihydrolipoyl)lysine S-(3-methylbutanoyl)transferase [mitochondria] | Coenzyme A + S-(3-Methylbutanoyl)-dihydrolipoamide → Isovaleryl-CoA + Dihydrolipoamide-E | mitochondrial matrix | 2.3.1.168 | - | -
(S)-3-Hydroxy-3-methylglutaryl-CoA hydro-lyase (trans-3-methylglutaconyl-CoA-forming) [mitochondria] | Hydroxymethylglutaryl CoA C27H39N7O20P3S ⇌ H2O + 3-Methylglutaconyl-CoA | mitochondrial matrix | 4.2.1.18 | - | -
L-Isoleucine:oxygen oxidoreductase (deaminating) [mitochondria] | H2O + O2 + L-Isoleucine → Ammonia + Hydrogen peroxide + (S)-3-Methyl-2-oxopentanoate | mitochondrial matrix | 1.4.3.2 | - | -
3-Hydroxy-2-methylpropanoate:NAD+ oxidoreductase [mitochondria] | Nicotinamide adenine dinucleotide + (S)-3-Hydroxyisobutyrate ⇌ Nicotinamide adenine dinucleotide - reduced + H+ + (S)-Methylmalonate semialdehyde | mitochondrial matrix | 1.1.1.31, 1.1.1.35 | - | -
(S)-Methylmalonate semialdehyde:NAD+ oxidoreductase (CoA-propanoylating) [mitochondria] | Nicotinamide adenine dinucleotide + Coenzyme A + (S)-Methylmalonate semialdehyde → Nicotinamide adenine dinucleotide - reduced + CO2 + H+ + Propanoyl-CoA | mitochondrial matrix | 1.2.1.27 | - | -